Carbohydrates and related molecules in Facklamia languida CCUG 37842
Subsystem of EMBL GEMs Facklamia languida CCUG 37842, a genome-scale metabolic model of Facklamia languida CCUG 37842. It holds 3 reactions and 2 genes.
The model file names no subsystems; reactions are grouped by the subsystem or pathway that their identifiers have in BiGG, VMH, KEGG or MetaCyc, so a group may be only a fragment of its pathway.

1. Arabinose reductase, EC 1.1.1.2, 1.1.1.21
   L-Arabinose + H+ + Nicotinamide adenine dinucleotide phosphate - reduced <-> Nicotinamide adenine dinucleotide phosphate + L Arabinitol  (cytosol)
   Genes: WP_006309080.1

2. Glyoxalate carboligase, EC 4.1.1.47
   2 Glyoxylate + H+ -> CO2 + 2 Hydroxy 3 oxopropanoate  (cytosol)

3. 2 hydroxy 3 oxopropionate reductase  NAD, EC 1.1.1, 1.1.1.60
   (R)-Glycerate + Nicotinamide adenine dinucleotide <-> H+ + Nicotinamide adenine dinucleotide - reduced + 2 Hydroxy 3 oxopropanoate  (cytosol)
   Genes: WP_006308362.1